One subsystem of Model Exported from COBRA Toolbox (emilpaulitz/PCM), a genome-scale metabolic model of an organism or community that the file does not name: 3 reactions and 10 genes.

- alpha-Ketoglutarate, 2-Oxoglutarate + Glutamine + 2 H+, proton + 2 Reduced ferredoxin => 2 Glutamate + 2 Oxidized ferredoxin in the chloroplast. L-glutamate:ferredoxin oxidoreductase (transaminating) (EC 1.4.7.1), encoded by HHK36_019642 or HHK36_027524 or lcl_JABCRI010000021.1_prot_KAF8380054.1_187.
- H2O, water + [FA0705] CoA 2:0 [Acetyl coenzyme A] + Oxaloacetate => CoA + H+, proton + Citrate in the chloroplast. acetyl-CoA:oxaloacetate C-acetyltransferase (thioester-hydrolysing) (EC 2.3.3.1, 2.3.3.3, 2.3.3.5, 2.3.3.16), no gene assigned.
- Citrate <=> H2O, water + cis-Aconitate in the chloroplast. citrate hydro-lyase (cis-aconitate-forming) (EC 4.2.1.3), encoded by HHK36_003262 or HHK36_005643 or HHK36_010367 or lcl_JABCRI010000002.1_prot_KAF8410724.1_895 or lcl_JABCRI010000002.1_prot_KAF8410725.1_896 or lcl_JABCRI010000003.1_prot_KAF8409565.1_1021 or lcl_JABCRI010000006.1_prot_KAF8405461.1_1458.

Genes: HHK36_019642, HHK36_027524, lcl_JABCRI010000021.1_prot_KAF8380054.1_187, HHK36_003262, HHK36_005643, HHK36_010367, lcl_JABCRI010000002.1_prot_KAF8410724.1_895, lcl_JABCRI010000002.1_prot_KAF8410725.1_896, lcl_JABCRI010000003.1_prot_KAF8409565.1_1021, lcl_JABCRI010000006.1_prot_KAF8405461.1_1458

Subsystem: MetaCyc:nitrogen remobilization from senescing leaves